AGORA2 Escherichia coli DEC3C: Aminobenzoate degradation
Organism: Escherichia coli DEC3C
4 reactions and 5 genes.

1. 4 hydroxybenzoate carboxy lyase phenol forming
   4-hydroxybenzoate + proton <-> Carbon dioxide + Phenol  (cytosol)
   Genes: BC35_RS00485
   MetaNetX MNXR7063

2. 4-Nitrophenyl phosphate phosphohydrolase, EC 3.1.3.1, 3.1.3.2, 3.1.3.41
   4-nitrophenyl phosphate(2-) + Water -> proton + hydrogenphosphate + 4-Hydroxynitrobenzene, p-Nitrophenol  (cytosol)
   Genes: WP_000985542.1 or WP_000114286.1
   MetaNetX MNXR6332

3. ATP:anthranilate N-adenylyltransferase
   anthranilate + ATP <-> N-Adenylylanthranilate + Diphosphate  (cytosol)
   Genes: BC35_RS23160

4. Acylamide aminohydrolase, EC 3.5.1.4
   Benzamide + Water -> benzoate + Ammonium  (cytosol)
   Genes: BC35_RS02715
   MetaNetX MNXR93869